A KEGG organism pathway
Organism: Caulobacter sp. FWC26 (Prokaryotes > Bacteria > Alphaproteobacteria > Caulobacter)
Genes are placed on KEGG's reference pathway by orthology. The organism may not use every step.
Only part of this genome's gene assignments is listed here. (part 1 of 2)

[Reaction sequence 1]
(1) D-Fructose 6-phosphate + D-Glyceraldehyde 3-phosphate <=> D-Erythrose 4-phosphate + D-Xylulose 5-phosphate (R01067, EC 2.2.1.1). Catalysed by transketolase: tkt (CSW63_22455).
(2) D-Erythrose 4-phosphate + D-Fructose 6-phosphate <=> Sedoheptulose 7-phosphate + D-Glyceraldehyde 3-phosphate. Sedoheptulose 7-phosphate + D-Glyceraldehyde 3-phosphate <=> D-Erythrose 4-phosphate + D-Fructose 6-phosphate (R08575, EC 2.2.1.2). Catalysed by transaldolase: fsa (CSW63_22425).
(3) Sedoheptulose 7-phosphate + D-Glyceraldehyde 3-phosphate <=> D-Ribose 5-phosphate + D-Xylulose 5-phosphate (R01641, EC 2.2.1.1). Catalysed by transketolase: tkt.
(4) D-Xylulose 5-phosphate <=> D-Ribulose 5-phosphate. D-Ribulose 5-phosphate <=> D-Xylulose 5-phosphate (R01529, EC 5.1.3.1). Catalysed by ribulose-phosphate 3-epimerase: CSW63_02025.
(5) D-Ribulose 5-phosphate <=> D-Ribose 5-phosphate. D-Ribose 5-phosphate <=> D-Ribulose 5-phosphate (R01056, EC 5.3.1.6). Catalysed by ribose 5-phosphate isomerase A: rpiA (CSW63_16435); ribose 5-phosphate isomerase B: rpiB (CSW63_12110).

[Reaction sequence 2]
(1) beta-D-Glucose 6-phosphate <=> D-Glucono-1,5-lactone 6-phosphate. beta-D-Glucose 6-phosphate + NADP+ <=> D-Glucono-1,5-lactone 6-phosphate + NADPH + H+ (R02736, EC 1.1.1.363, 1.1.1.49). Catalysed by glucose-6-phosphate 1-dehydrogenase: zwf (CSW63_10100).
(2) D-Glucono-1,5-lactone 6-phosphate <=> 6-Phospho-D-gluconate. D-Glucono-1,5-lactone 6-phosphate + H2O <=> 6-Phospho-D-gluconate (R02035, EC 3.1.1.31). Catalysed by 6-phosphogluconolactonase: pgl (CSW63_10105).
(3) 6-Phospho-D-gluconate <=> 2-Dehydro-3-deoxy-6-phospho-D-gluconate. 6-Phospho-D-gluconate <=> 2-Dehydro-3-deoxy-6-phospho-D-gluconate + H2O (R02036, EC 4.2.1.12). Catalysed by phosphogluconate dehydratase: CSW63_10110.
(4) 2-Dehydro-3-deoxy-6-phospho-D-gluconate <=> D-Glyceraldehyde 3-phosphate + Pyruvate (R05605, EC 4.1.2.14). Catalysed by 2-dehydro-3-deoxyphosphogluconate aldolase / (4S)-4-hydroxy-2-oxoglutarate aldolase: CSW63_15330.

[Reaction sequence 3]
(1) Sulfate <=> Adenylyl sulfate. ATP + Sulfate <=> Diphosphate + Adenylyl sulfate (R00529, EC 2.7.7.4). Catalysed by bifunctional enzyme CysN/CysC: cysN (CSW63_15395); sulfate adenylyltransferase subunit 2: cysD (CSW63_15390).
(2) Adenylyl sulfate <=> 3'-Phosphoadenylyl sulfate. ATP + Adenylyl sulfate <=> ADP + 3'-Phosphoadenylyl sulfate (R00509, EC 2.7.1.25). Catalysed by bifunctional enzyme CysN/CysC: cysN.
(3) 3'-Phosphoadenylyl sulfate <=> Sulfite. Thioredoxin + 3'-Phosphoadenylyl sulfate <=> Thioredoxin disulfide + Sulfite + Adenosine 3',5'-bisphosphate (R02021, EC 1.8.4.8). Catalysed by phosphoadenosine phosphosulfate reductase: CSW63_08300.
(4) Sulfite <=> Hydrogen sulfide. Hydrogen sulfide + 3 NADP+ + 3 H2O <=> Sulfite + 3 NADPH + 3 H+ (R00858, EC 1.8.1.2). Catalysed by sulfite reductase (NADPH) flavoprotein alpha-component: CSW63_06130; sulfite reductase (NADPH) hemoprotein beta-component: CSW63_08290.

[Reaction sequence 4]
(1) Nitrate <=> Nitrite. Nitrite + Acceptor + H2O <=> Nitrate + Reduced acceptor (R00798, EC 1.7.99.-). Catalysed by nitrate reductase / nitrite oxidoreductase, alpha subunit: CSW63_03735; nitrate reductase / nitrite oxidoreductase, beta subunit: narH (CSW63_03740); assimilatory nitrate reductase catalytic subunit: CSW63_04095; nitrate reductase gamma subunit: narI (CSW63_03750).
(2) Nitrite <=> Ammonia. Ammonia + 3 NAD+ + 2 H2O <=> Nitrite + 3 NADH + 3 H+ (R00787, EC 1.7.1.4). Catalysed by nitrite reductase [NAD(P)H] small subunit: nirD (CSW63_04090); nitrite reductase [NAD(P)H] large subunit: CSW63_04085. Alternatively: Ammonia + 3 NADP+ + 2 H2O <=> Nitrite + 3 NADPH + 3 H+ (R00789, EC 1.7.1.4). Catalysed by nitrite reductase [NAD(P)H] small subunit: nirD; nitrite reductase [NAD(P)H] large subunit: CSW63_04085.

[Reaction sequence 5]
(1) Phosphoenolpyruvate + CO2 <=> Oxaloacetate. Orthophosphate + Oxaloacetate <=> H2O + Phosphoenolpyruvate + CO2 (R00345, EC 4.1.1.31). Catalysed by phosphoenolpyruvate carboxylase: CSW63_15340.
(2) Oxaloacetate <=> (S)-Malate. (S)-Malate + NAD+ <=> Oxaloacetate + NADH + H+ (R00342, EC 1.1.1.37). Catalysed by malate dehydrogenase: mdh (CSW63_22645).

[Reaction sequence 6]
(1) (S)-Malate <=> Pyruvate + CO2. (S)-Malate + NADP+ <=> Pyruvate + CO2 + NADPH + H+ (R00216, EC 1.1.1.40). Catalysed by malate dehydrogenase (oxaloacetate-decarboxylating)(NADP+): CSW63_07610, CSW63_22070.
(2) Pyruvate <=> Phosphoenolpyruvate. ATP + Pyruvate + Orthophosphate <=> AMP + Phosphoenolpyruvate + Diphosphate (R00206, EC 2.7.9.1). Catalysed by pyruvate, orthophosphate dikinase: CSW63_12995.

[Reaction sequence 7 (genes listed for only part of it)]
(1) Acetyl-CoA <=> Acetoacetyl-CoA. 2 Acetyl-CoA <=> CoA + Acetoacetyl-CoA (R00238, EC 2.3.1.16, 2.3.1.9). Catalysed by acetyl-CoA C-acetyltransferase: CSW63_02210, CSW63_02770, CSW63_04570, CSW63_05965, CSW63_11070, CSW63_12905, CSW63_13175, CSW63_18710, CSW63_19215, CSW63_21235; acetyl-CoA acyltransferase: CSW63_02770, CSW63_19215, CSW63_00700.
(2) Acetoacetyl-CoA <=> (R)-3-Hydroxybutanoyl-CoA. (R)-3-Hydroxybutanoyl-CoA + NADP+ <=> Acetoacetyl-CoA + NADPH + H+ (R01977, EC 1.1.1.36). Catalysed by acetoacetyl-CoA reductase: CSW63_04575.
(3) (R)-3-Hydroxybutanoyl-CoA <=> Crotonoyl-CoA. (R)-3-Hydroxybutanoyl-CoA <=> Crotonoyl-CoA + H2O (R03027, EC 4.2.1.55). Catalysed by 3-hydroxybutyryl-CoA dehydratase: CSW63_02530, CSW63_19775.
(4) Crotonoyl-CoA <=> (2S)-Ethylmalonyl-CoA. (2S)-Ethylmalonyl-CoA + NADP+ <=> Crotonoyl-CoA + CO2 + NADPH + H+ (R09291, EC 1.3.1.85). Catalysed by crotonyl-CoA carboxylase/reductase: ccrA (CSW63_19590).
(5) (2S)-Ethylmalonyl-CoA <=> (2R)-Ethylmalonyl-CoA (R09979, EC 5.1.99.1). Catalysed by methylmalonyl-CoA/ethylmalonyl-CoA epimerase: mce (CSW63_12715).
(6) (2R)-Ethylmalonyl-CoA <=> (2S)-Methylsuccinyl-CoA (R09292, EC 5.4.99.63). Catalysed by ethylmalonyl-CoA mutase: CSW63_19575.
(7) (2S)-Methylsuccinyl-CoA <=> 2-Methylfumaryl-CoA. (2S)-Methylsuccinyl-CoA + Electron-transferring flavoprotein <=> 2-Methylfumaryl-CoA + Reduced electron-transferring flavoprotein (R09293, EC 1.3.8.12). Catalysed by (2S)-methylsuccinyl-CoA dehydrogenase: CSW63_19600.
(8) 2-Methylfumaryl-CoA <=> L-erythro-3-Methylmalyl-CoA. L-erythro-3-Methylmalyl-CoA <=> 2-Methylfumaryl-CoA + H2O (R05076, EC 4.2.1.148). Catalysed by 2-methylfumaryl-CoA hydratase: CSW63_22650.
(9) L-erythro-3-Methylmalyl-CoA <=> Propanoyl-CoA + Glyoxylate. Propanoyl-CoA + Glyoxylate <=> L-erythro-3-Methylmalyl-CoA (R00934, EC 4.1.3.24). Catalysed by malyl-CoA/(S)-citramalyl-CoA lyase: CSW63_06460.
(10) Glyoxylate <=> L-Malyl-CoA. L-Malyl-CoA <=> Acetyl-CoA + Glyoxylate (R00473, EC 4.1.3.24). Catalysed by malyl-CoA/(S)-citramalyl-CoA lyase: CSW63_06460.
(11) L-Malyl-CoA <=> (S)-Malate. Reaction R10612.
(12) From the product of step 9: Propanoyl-CoA <=> (S)-Methylmalonyl-CoA. ATP + Propanoyl-CoA + HCO3- <=> ADP + Orthophosphate + (S)-Methylmalonyl-CoA (R01859, EC 6.4.1.3). Catalysed by propionyl-CoA carboxylase alpha subunit: CSW63_00530, CSW63_15760; propionyl-CoA carboxylase beta subunit: CSW63_00520, CSW63_15415.
(13) (S)-Methylmalonyl-CoA <=> (R)-Methylmalonyl-CoA. (R)-Methylmalonyl-CoA <=> (S)-Methylmalonyl-CoA (R02765, EC 5.1.99.1). Catalysed by methylmalonyl-CoA/ethylmalonyl-CoA epimerase: mce.
(14) (R)-Methylmalonyl-CoA <=> Succinyl-CoA (R00833, EC 5.4.99.2). Catalysed by methylmalonyl-CoA mutase: CSW63_16885, CSW63_16890.

[Reaction sequence 8 (genes listed for only part of it)]
(1) Acetyl-CoA <=> Malonyl-CoA. ATP + Acetyl-CoA + HCO3- <=> ADP + Orthophosphate + Malonyl-CoA (R00742, EC 6.4.1.2). Catalysed by acetyl-CoA carboxylase, biotin carboxylase subunit: accC (CSW63_12465); acetyl-CoA carboxylase carboxyl transferase subunit alpha: CSW63_06480; acetyl-CoA carboxylase carboxyl transferase subunit beta: CSW63_02280; acetyl-CoA carboxylase biotin carboxyl carrier protein: accB (CSW63_12460).
(2) Malonyl-CoA <=> 3-Oxopropanoate. Reaction R00740.
(3) 3-Oxopropanoate <=> 3-Hydroxypropanoate. Reaction R09289.
(4) 3-Hydroxypropanoate <=> 3-Hydroxypropionyl-CoA. Reaction R09286.
(5) 3-Hydroxypropionyl-CoA <=> Propenoyl-CoA. 3-Hydroxypropionyl-CoA <=> Propenoyl-CoA + H2O (R03045, EC 4.2.1.17). Catalysed by 3-hydroxyacyl-CoA dehydrogenase / enoyl-CoA hydratase / 3-hydroxybutyryl-CoA epimerase: CSW63_02205.
(6) Propenoyl-CoA <=> Propanoyl-CoA. Reaction R00919.
(7) Propanoyl-CoA <=> (S)-Methylmalonyl-CoA. Reaction R01859 (CSW63_00530, CSW63_15760, CSW63_00520, CSW63_15415), as in step 12 of reaction sequence 7.
(8) (S)-Methylmalonyl-CoA <=> (R)-Methylmalonyl-CoA. Reaction R02765 (mce), as in step 13 of reaction sequence 7.
(9) (R)-Methylmalonyl-CoA <=> Succinyl-CoA. Reaction R00833 (CSW63_16885, CSW63_16890), as in step 14 of reaction sequence 7.
(10) Succinyl-CoA <=> Succinate. Reaction R00406.
(11) Succinate <=> Fumarate. Quinone + Succinate <=> Hydroquinone + Fumarate (R02164, EC 1.3.5.1). Catalysed by succinate dehydrogenase flavoprotein subunit: CSW63_02360; succinate dehydrogenase iron-sulfur subunit: CSW63_02365; succinate dehydrogenase cytochrome b subunit: sdhC (CSW63_02350); succinate dehydrogenase membrane anchor subunit: sdhD (CSW63_02355).
(12) Fumarate <=> (S)-Malate. (S)-Malate <=> Fumarate + H2O (R01082, EC 4.2.1.2). Catalysed by fumarate hydratase, class II: fumC (CSW63_09795).
(13) (S)-Malate <=> L-Malyl-CoA. Reaction R00406.
(14) L-Malyl-CoA <=> Acetyl-CoA + Glyoxylate. Reaction R00473 (CSW63_06460), as in step 10 of reaction sequence 7.
(15) From the product of step 6: Propanoyl-CoA <=> L-erythro-3-Methylmalyl-CoA. Reaction R00934 (CSW63_06460), as in step 9 of reaction sequence 7.
(16) L-erythro-3-Methylmalyl-CoA <=> 2-Methylfumaryl-CoA. Reaction R05076 (CSW63_22650), as in step 8 of reaction sequence 7.
(17) 2-Methylfumaryl-CoA <=> 3-Methylfumaryl-CoA. Reaction R09283.
(18) 3-Methylfumaryl-CoA <=> (3S)-Citramalyl-CoA. 3-Methylfumaryl-CoA + H2O <=> (3S)-Citramalyl-CoA (R09282, EC 4.2.1.153). Catalysed by 3-methylfumaryl-CoA hydratase: CSW63_08165.
(19) (3S)-Citramalyl-CoA <=> Acetyl-CoA + Pyruvate (R00237, EC 4.1.3.25). Catalysed by malyl-CoA/(S)-citramalyl-CoA lyase: CSW63_06460.

[Reaction sequence 9 (genes listed for only part of it)]
(1) CO2 + D-Ribulose 1,5-bisphosphate <=> 3-Phospho-D-glycerate. Reaction R00024.
(2) 3-Phospho-D-glycerate <=> 3-Phospho-D-glyceroyl phosphate. ATP + 3-Phospho-D-glycerate <=> ADP + 3-Phospho-D-glyceroyl phosphate (R01512, EC 2.7.2.3). Catalysed by phosphoglycerate kinase: pgk (CSW63_19975).
(3) 3-Phospho-D-glyceroyl phosphate <=> D-Glyceraldehyde 3-phosphate. D-Glyceraldehyde 3-phosphate + Orthophosphate + NAD+ <=> 3-Phospho-D-glyceroyl phosphate + NADH + H+ (R01061, EC 1.2.1.12). Catalysed by glyceraldehyde 3-phosphate dehydrogenase (phosphorylating): gap (CSW63_11165), gap (CSW63_19970).
(4) D-Glyceraldehyde 3-phosphate <=> Glycerone phosphate (R01015, EC 5.3.1.1). Catalysed by triosephosphate isomerase (TIM): CSW63_12510.
(5) D-Glyceraldehyde 3-phosphate + Glycerone phosphate <=> D-Fructose 1,6-bisphosphate. D-Fructose 1,6-bisphosphate <=> Glycerone phosphate + D-Glyceraldehyde 3-phosphate (R01068, EC 4.1.2.13). Catalysed by fructose-bisphosphate aldolase, class II: CSW63_19980.
(6) D-Fructose 1,6-bisphosphate <=> D-Fructose 6-phosphate. D-Fructose 1,6-bisphosphate + H2O <=> D-Fructose 6-phosphate + Orthophosphate (R00762, EC 3.1.3.11). Catalysed by fructose-1,6-bisphosphatase I: CSW63_13830; fructose-1,6-bisphosphatase II / sedoheptulose-1,7-bisphosphatase: glpX (CSW63_13835).
(7) D-Fructose 6-phosphate + D-Glyceraldehyde 3-phosphate <=> D-Erythrose 4-phosphate + D-Xylulose 5-phosphate. Reaction R01067 (tkt), as in step 1 of reaction sequence 1.
(8) D-Erythrose 4-phosphate + Glycerone phosphate <=> Sedoheptulose 1,7-bisphosphate. Sedoheptulose 1,7-bisphosphate <=> Glycerone phosphate + D-Erythrose 4-phosphate (R01829, EC 4.1.2.13). Catalysed by fructose-bisphosphate aldolase, class II: CSW63_19980.
(9) From the product of step 7: D-Erythrose 4-phosphate + D-Fructose 6-phosphate <=> Sedoheptulose 7-phosphate + D-Glyceraldehyde 3-phosphate. Reaction R08575 (fsa), as in step 2 of reaction sequence 1.
(10) From the product of step 8: Sedoheptulose 1,7-bisphosphate <=> Sedoheptulose 7-phosphate. Sedoheptulose 1,7-bisphosphate + H2O <=> Sedoheptulose 7-phosphate + Orthophosphate (R01845, EC 3.1.3.11, 3.1.3.37). Catalysed by fructose-1,6-bisphosphatase II / sedoheptulose-1,7-bisphosphatase: glpX.
(11) Sedoheptulose 7-phosphate + D-Glyceraldehyde 3-phosphate <=> D-Ribose 5-phosphate + D-Xylulose 5-phosphate. Reaction R01641 (tkt), as in step 3 of reaction sequence 1.
(12) D-Ribose 5-phosphate <=> D-Ribulose 5-phosphate. Reaction R01056 (rpiA, rpiB), as in step 5 of reaction sequence 1.
(13) From the product of step 11: D-Xylulose 5-phosphate <=> D-Ribulose 5-phosphate. Reaction R01529 (CSW63_02025), as in step 4 of reaction sequence 1.
(14) D-Ribulose 5-phosphate <=> D-Ribulose 1,5-bisphosphate. Reaction R01523.

[Reaction sequence 10 (genes listed for only part of it)]
(1) beta-D-Glucose 6-phosphate <=> D-Glucono-1,5-lactone 6-phosphate. Reaction R02736 (zwf), as in step 1 of reaction sequence 2. Alternatively: beta-D-Glucose 6-phosphate + NAD+ <=> D-Glucono-1,5-lactone 6-phosphate + NADH + H+ (R10907, EC 1.1.1.363). Catalysed by glucose-6-phosphate 1-dehydrogenase: zwf.
(2) D-Glucono-1,5-lactone 6-phosphate <=> 6-Phospho-D-gluconate. Reaction R02035 (pgl), as in step 2 of reaction sequence 2.
(3) 6-Phospho-D-gluconate <=> D-Ribulose 5-phosphate. Reaction R01528 or R10221.
(4) D-Ribulose 5-phosphate <=> D-Xylulose 5-phosphate. Reaction R01529 (CSW63_02025), as in step 4 of reaction sequence 1.
(5) From the product of step 3: D-Ribulose 5-phosphate <=> D-Ribose 5-phosphate. Reaction R01056 (rpiA, rpiB), as in step 5 of reaction sequence 1.
(6) D-Ribose 5-phosphate + D-Xylulose 5-phosphate <=> Sedoheptulose 7-phosphate + D-Glyceraldehyde 3-phosphate. Reaction R01641 (tkt), as in step 3 of reaction sequence 1.
(7) Sedoheptulose 7-phosphate + D-Glyceraldehyde 3-phosphate <=> D-Erythrose 4-phosphate + D-Fructose 6-phosphate. Reaction R08575 (fsa), as in step 2 of reaction sequence 1.
(8) D-Erythrose 4-phosphate + D-Xylulose 5-phosphate <=> D-Fructose 6-phosphate + D-Glyceraldehyde 3-phosphate. Reaction R01067 (tkt), as in step 1 of reaction sequence 1.
(9) D-Fructose 6-phosphate <=> alpha-D-Glucose 6-phosphate. alpha-D-Glucose 6-phosphate <=> D-Fructose 6-phosphate (R13199, EC 5.3.1.9). Catalysed by glucose-6-phosphate isomerase: CSW63_21445.
(10) alpha-D-Glucose 6-phosphate <=> beta-D-Glucose 6-phosphate (R02739, EC 5.3.1.9). Catalysed by glucose-6-phosphate isomerase: CSW63_21445.

[Reaction sequence 11 (genes listed for only part of it)]
(1) Acetyl-CoA <=> Pyruvate. Reaction R01196 or R10866.
(2) Pyruvate <=> Phosphoenolpyruvate. Reaction R00206 (CSW63_12995), as in step 2 of reaction sequence 6.
(3) Phosphoenolpyruvate <=> Oxaloacetate. Reaction R00345 (CSW63_15340), as in step 1 of reaction sequence 5.
(4) Oxaloacetate <=> (S)-Malate. Reaction R00342 (mdh), as in step 2 of reaction sequence 5.
(5) (S)-Malate <=> Fumarate. Reaction R01082 (fumC), as in step 12 of reaction sequence 8.
(6) Fumarate <=> Succinate. Reaction R02164 (CSW63_02360, CSW63_02365, sdhC, sdhD), as in step 11 of reaction sequence 8.
(7) Succinate <=> Succinyl-CoA. ATP + Succinate + CoA <=> ADP + Orthophosphate + Succinyl-CoA (R00405, EC 6.2.1.5). Catalysed by succinyl-CoA synthetase alpha subunit: sucD (CSW63_20865); succinyl-CoA synthetase beta subunit: CSW63_20870.
(8) Succinyl-CoA <=> 2-Oxoglutarate. Reaction R01197.
(9) 2-Oxoglutarate <=> Isocitrate. Isocitrate + NADP+ <=> 2-Oxoglutarate + CO2 + NADPH + H+ (R00267, EC 1.1.1.42). Catalysed by isocitrate dehydrogenase: CSW63_17100.
(10) Isocitrate <=> cis-Aconitate. Isocitrate <=> cis-Aconitate + H2O (R01900, EC 4.2.1.3). Catalysed by aconitate hydratase A / 2-methylisocitrate dehydratase: acnA (CSW63_22705).
(11) cis-Aconitate <=> Citrate. Citrate <=> cis-Aconitate + H2O (R01325, EC 4.2.1.3). Catalysed by aconitate hydratase A / 2-methylisocitrate dehydratase: acnA.
(12) Citrate <=> (3S)-Citryl-CoA. Reaction R01322.
(13) (3S)-Citryl-CoA <=> Oxaloacetate + Acetyl-CoA. Reaction R00354.

[Reaction sequence 12 (genes listed for only part of it)]
(1) Glycine <=> L-Serine. 5,10-Methylenetetrahydrofolate + Glycine + H2O <=> Tetrahydrofolate + L-Serine (R00945, EC 2.1.2.1). Catalysed by glycine hydroxymethyltransferase: CSW63_13975.
(2) L-Serine <=> Hydroxypyruvate. Reaction R00588.
(3) Hydroxypyruvate <=> D-Glycerate. D-Glycerate + NAD+ <=> Hydroxypyruvate + NADH + H+ (R01388, EC 1.1.1.26). Catalysed by glyoxylate reductase: CSW63_22980.
(4) D-Glycerate <=> 2-Phospho-D-glycerate. Reaction R08572.
(5) 2-Phospho-D-glycerate <=> Phosphoenolpyruvate. 2-Phospho-D-glycerate <=> Phosphoenolpyruvate + H2O (R00658, EC 4.2.1.11). Catalysed by enolase 1/2/3: CSW63_12000.
(6) Phosphoenolpyruvate <=> Oxaloacetate. Reaction R00345 (CSW63_15340), as in step 1 of reaction sequence 5.
(7) Oxaloacetate <=> (S)-Malate. Reaction R00342 (mdh), as in step 2 of reaction sequence 5.
(8) (S)-Malate <=> L-Malyl-CoA. Reaction R01256.
(9) L-Malyl-CoA <=> Glyoxylate. Reaction R00473 (CSW63_06460), as in step 10 of reaction sequence 7.
(10) Glyoxylate <=> Glycine. Reaction R00588.

[Reaction sequence 13 (genes listed for only part of it)]
(1) D-Galacturonate <=> D-Tagaturonate (R01983, EC 5.3.1.12). Catalysed by glucuronate isomerase: CSW63_15355.
(2) D-Tagaturonate <=> D-Altronate. Reaction R02555.
(3) D-Altronate <=> 2-Dehydro-3-deoxy-D-gluconate. D-Altronate <=> 2-Dehydro-3-deoxy-D-gluconate + H2O (R01540, EC 4.2.1.7). Catalysed by altronate hydrolase: CSW63_15365.
(4) 2-Dehydro-3-deoxy-D-gluconate <=> 2-Dehydro-3-deoxy-6-phospho-D-gluconate. ATP + 2-Dehydro-3-deoxy-D-gluconate <=> ADP + 2-Dehydro-3-deoxy-6-phospho-D-gluconate (R01541, EC 2.7.1.45). Catalysed by 2-dehydro-3-deoxygluconokinase: CSW63_15325.
(5) 2-Dehydro-3-deoxy-6-phospho-D-gluconate <=> Pyruvate + D-Glyceraldehyde 3-phosphate. Reaction R05605 (CSW63_15330), as in step 4 of reaction sequence 2.

[Reaction sequence 14 (genes listed for only part of it)]
(1) S,S-Dimethyl-beta-propiothetin <=> 3-(Methylthio)propanoate. Reaction R10333.
(2) 3-(Methylthio)propanoate <=> 3-(Methylthio)propanoyl-CoA. ATP + 3-(Methylthio)propanoate + CoA <=> AMP + Diphosphate + 3-(Methylthio)propanoyl-CoA (R10820, EC 6.2.1.44). Catalysed by 3-(methylthio)propionyl---CoA ligase: CSW63_04840, CSW63_18545, CSW63_21600.
(3) 3-(Methylthio)propanoyl-CoA <=> 3-(Methylthio)acryloyl-CoA. 3-(Methylthio)propanoyl-CoA + Acceptor <=> 3-(Methylthio)acryloyl-CoA + Reduced acceptor (R11130, EC 1.3.99.41). Catalysed by 3-(methylsulfanyl)propanoyl-CoA dehydrogenase: CSW63_02225, CSW63_03140.
(4) 3-(Methylthio)acryloyl-CoA <=> Methanethiol + Acetaldehyde. Reaction R10936.

[Further reactions]
Crotonoyl-CoA <=> (S)-3-Hydroxybutanoyl-CoA. (S)-3-Hydroxybutanoyl-CoA <=> Crotonoyl-CoA + H2O (R03026, EC 4.2.1.17). Catalysed by 3-hydroxyacyl-CoA dehydrogenase / enoyl-CoA hydratase / 3-hydroxybutyryl-CoA epimerase: CSW63_02205.
(S)-3-Hydroxybutanoyl-CoA <=> Acetoacetyl-CoA. (S)-3-Hydroxybutanoyl-CoA + NAD+ <=> Acetoacetyl-CoA + NADH + H+ (R01975, EC 1.1.1.35). Catalysed by 3-hydroxyacyl-CoA dehydrogenase / enoyl-CoA hydratase / 3-hydroxybutyryl-CoA epimerase: CSW63_02205; 3-hydroxyacyl-CoA dehydrogenase: CSW63_05610.
2-Hydroxymuconate <=> gamma-Oxalocrotonate (R03966, EC 5.3.2.6). Catalysed by 4-oxalocrotonate tautomerase: CSW63_06585.
2-Hydroxy-2,4-pentadienoate <=> 4-Hydroxy-2-oxopentanoate. 2-Hydroxy-2,4-pentadienoate + H2O <=> 4-Hydroxy-2-oxopentanoate (R02601, EC 4.2.1.80). Catalysed by 2-keto-4-pentenoate hydratase: CSW63_15265.
2-Hydroxy-5-methyl-cis,cis-muconate <=> 2-Oxo-5-methyl-cis-muconate (R05389, EC 5.3.2.6). Catalysed by 4-oxalocrotonate tautomerase: CSW63_06585.
Oxaloacetate + Acetyl-CoA <=> Citrate. Citrate + CoA <=> Acetyl-CoA + H2O + Oxaloacetate (R00351, EC 2.3.3.1). Catalysed by citrate synthase: gltA (CSW63_12575), CSW63_22575, CSW63_22580.
Isocitrate <=> Oxalosuccinate. Isocitrate + NADP+ <=> Oxalosuccinate + NADPH + H+ (R01899, EC 1.1.1.42). Catalysed by isocitrate dehydrogenase: CSW63_17100.
Oxalosuccinate <=> 2-Oxoglutarate. Oxalosuccinate <=> 2-Oxoglutarate + CO2 (R00268, EC 1.1.1.42). Catalysed by isocitrate dehydrogenase: CSW63_17100.
2-Oxoglutarate <=> L-Glutamate. L-Glutamate + NADP+ + H2O <=> 2-Oxoglutarate + Ammonia + NADPH + H+ (R00248, EC 1.4.1.13). Catalysed by glutamate synthase (NADPH) large chain: CSW63_22395; glutamate synthase (NADPH) small chain: CSW63_22390.
5-Oxopentanoate <=> Glutarate. 5-Oxopentanoate + NAD+ + H2O <=> Glutarate + NADH + H+ (R02401, EC 1.2.1.20). Catalysed by succinate-semialdehyde dehydrogenase / glutarate-semialdehyde dehydrogenase: CSW63_05815, CSW63_13380.
L-Lysine <=> D-Lysine (R00460, EC 5.1.1.10). Catalysed by amino-acid racemase: CSW63_20100.
Delta1-Piperideine-2-carboxylate <=> L-Pipecolate. L-Pipecolate + NADP+ <=> Delta1-Piperideine-2-carboxylate + NADPH + H+ (R02203, EC 1.5.1.21). Catalysed by delta1-piperideine-2-carboxylate reductase: CSW63_04770.
trans-Cinnamate <=> cis-3-(3-Carboxyethenyl)-3,5-cyclohexadiene-1,2-diol. trans-Cinnamate + Oxygen + NADH + H+ <=> cis-3-(3-Carboxyethenyl)-3,5-cyclohexadiene-1,2-diol + NAD+ (R06783, EC 1.14.12.19). Catalysed by 3-phenylpropionate/trans-cinnamate dioxygenase ferredoxin reductase component: CSW63_00610, CSW63_02370.
trans-3-Hydroxycinnamate <=> trans-2,3-Dihydroxycinnamate. trans-3-Hydroxycinnamate + Oxygen + NADH + H+ <=> trans-2,3-Dihydroxycinnamate + H2O + NAD+ (R06787, EC 1.14.13.127). Catalysed by 3-(3-hydroxy-phenyl)propionate hydroxylase: CSW63_15140.
2-(1,2-Epoxy-1,2-dihydrophenyl)acetyl-CoA <=> 2-Oxepin-2(3H)-ylideneacetyl-CoA (R09837, EC 5.3.3.18). Catalysed by 2-(1,2-epoxy-1,2-dihydrophenyl)acetyl-CoA isomerase: CSW63_12300.
3-Oxo-5,6-dehydrosuberyl-CoA <=> 5-Carboxy-2-pentenoyl-CoA. 3-Oxo-5,6-dehydrosuberyl-CoA + CoA <=> 5-Carboxy-2-pentenoyl-CoA + Acetyl-CoA (R09839, EC 2.3.1.223). Catalysed by 2-(1,2-epoxy-1,2-dihydrophenyl)acetyl-CoA isomerase: CSW63_12300.
5-Carboxy-2-pentenoyl-CoA <=> (3S)-3-Hydroxyadipyl-CoA. 5-Carboxy-2-pentenoyl-CoA + H2O <=> (3S)-3-Hydroxyadipyl-CoA (R06942, EC 4.2.1.17). Catalysed by 3-hydroxyacyl-CoA dehydrogenase / enoyl-CoA hydratase / 3-hydroxybutyryl-CoA epimerase: CSW63_02205.
(3S)-3-Hydroxyadipyl-CoA <=> 3-Oxoadipyl-CoA. (3S)-3-Hydroxyadipyl-CoA + NAD+ <=> 3-Oxoadipyl-CoA + NADH + H+ (R06941, EC 1.1.1.157, 1.1.1.35). Catalysed by 3-hydroxybutyryl-CoA dehydrogenase: CSW63_00695, CSW63_19725; 3-hydroxyacyl-CoA dehydrogenase / enoyl-CoA hydratase / 3-hydroxybutyryl-CoA epimerase: CSW63_02205.
3-Oxoadipyl-CoA <=> Succinyl-CoA. Succinyl-CoA + Acetyl-CoA <=> CoA + 3-Oxoadipyl-CoA (R00829, EC 2.3.1.16, 2.3.1.174). Catalysed by acetyl-CoA acyltransferase: CSW63_02770, CSW63_19215, CSW63_00700; 3-oxoadipyl-CoA thiolase: pcaF (CSW63_08175).
Acetate <=> Acetyl-CoA. ATP + Acetate + CoA <=> AMP + Diphosphate + Acetyl-CoA (R00235, EC 6.2.1.1). Catalysed by acetyl-CoA synthetase: acs (CSW63_22255).
10-Formyltetrahydrofolate <=> 5,10-Methenyltetrahydrofolate. 5,10-Methenyltetrahydrofolate + H2O <=> 10-Formyltetrahydrofolate + H+ (R01655, EC 3.5.4.9). Catalysed by methylenetetrahydrofolate dehydrogenase (NADP+) / methenyltetrahydrofolate cyclohydrolase: folD (CSW63_09385).
5,10-Methenyltetrahydrofolate <=> 5,10-Methylenetetrahydrofolate. 5,10-Methylenetetrahydrofolate + NADP+ <=> 5,10-Methenyltetrahydrofolate + NADPH (R01220, EC 1.5.1.5). Catalysed by methylenetetrahydrofolate dehydrogenase (NADP+) / methenyltetrahydrofolate cyclohydrolase: folD.
5,10-Methylenetetrahydrofolate <=> 5-Methyltetrahydrofolate. 5-Methyltetrahydrofolate + NAD+ <=> 5,10-Methylenetetrahydrofolate + NADH + H+ (R07168, EC 1.5.1.54). Catalysed by methylenetetrahydrofolate reductase (NADH): metF (CSW63_09640).
(2R)-3-Sulfolactate <=> 3-Sulfopyruvate. (2R)-3-Sulfolactate + NAD+ <=> 3-Sulfopyruvate + NADH + H+ (R07136, EC 1.1.1.37). Catalysed by malate dehydrogenase: mdh.
L-Aspartate <=> 4-Phospho-L-aspartate. ATP + L-Aspartate <=> ADP + 4-Phospho-L-aspartate (R00480, EC 2.7.2.4). Catalysed by aspartate kinase: CSW63_18935.
4-Phospho-L-aspartate <=> L-Aspartate 4-semialdehyde. L-Aspartate 4-semialdehyde + Orthophosphate + NADP+ <=> 4-Phospho-L-aspartate + NADPH + H+ (R02291, EC 1.2.1.11). Catalysed by aspartate-semialdehyde dehydrogenase: CSW63_02625, CSW63_21295.
3-Oxopropanoate <=> Acetyl-CoA. 3-Oxopropanoate + CoA + NAD+ <=> Acetyl-CoA + CO2 + NADH + H+ (R00705, EC 1.2.1.18, 1.2.1.27). Catalysed by malonate-semialdehyde dehydrogenase (acetylating) / methylmalonate-semialdehyde dehydrogenase: mmsA (CSW63_16295).
3-Oxopropanoate <=> Acetyl-CoA. 3-Oxopropanoate + CoA + NADP+ <=> Acetyl-CoA + CO2 + NADPH + H+ (R00706, EC 1.2.1.18). Catalysed by malonate-semialdehyde dehydrogenase (acetylating) / methylmalonate-semialdehyde dehydrogenase: mmsA.
Nitrate <=> Nitrite. Nitrate + Hydroquinone <=> Nitrite + Quinone + H2O (R09497, EC 1.7.5.1). Catalysed by nitrate reductase / nitrite oxidoreductase, alpha subunit: CSW63_03735; nitrate reductase / nitrite oxidoreductase, beta subunit: narH; nitrate reductase gamma subunit: narI.
(Z)-But-2-ene-1,2,3-tricarboxylate <=> (2S,3R)-3-Hydroxybutane-1,2,3-tricarboxylate. (2S,3R)-3-Hydroxybutane-1,2,3-tricarboxylate <=> (Z)-But-2-ene-1,2,3-tricarboxylate + H2O (R04425, EC 4.2.1.99). Catalysed by aconitate hydratase A / 2-methylisocitrate dehydratase: acnA.
Acetaldehyde <=> Acetate. Acetaldehyde + NAD+ + H2O <=> Acetate + NADH + H+ (R00710, EC 1.2.1.3). Catalysed by aldehyde dehydrogenase (NAD+): CSW63_20420.
Acetaldehyde <=> Acetate. Acetaldehyde + NADP+ + H2O <=> Acetate + NADPH + H+ (R00711, EC 1.2.1.-). Catalysed by aldehyde dehydrogenase: CSW63_22250.
Glycolate <=> Glyoxylate. Glycolate + NAD+ <=> Glyoxylate + NADH + H+ (R00717, EC 1.1.1.26). Catalysed by glyoxylate reductase: CSW63_22980.
Succinate <=> Succinyl-CoA. Succinyl-CoA + Acetate <=> Acetyl-CoA + Succinate (R10343, EC 2.8.3.18). Catalysed by succinyl-CoA:acetate CoA-transferase: CSW63_22990.
Fumarate + Acetoacetate <=> 4-Fumarylacetoacetate. Acetoacetate + Fumarate <=> 4-Fumarylacetoacetate + H2O (R01364, EC 3.7.1.2). Catalysed by fumarylacetoacetate (FAA) hydrolase: CSW63_08045.
Pyruvate <=> Phosphoenolpyruvate. ATP + Pyruvate <=> ADP + Phosphoenolpyruvate (R00200, EC 2.7.1.40). Catalysed by pyruvate kinase: pyk (CSW63_10130).
Phosphonoacetaldehyde <=> Acetaldehyde. Phosphonoacetaldehyde + H2O <=> Acetaldehyde + Orthophosphate (R00747, EC 3.11.1.1). Catalysed by phosphonoacetaldehyde hydrolase: CSW63_17600.
Pyruvate <=> Acetyl-CoA. Pyruvate + CoA + NAD+ <=> Acetyl-CoA + CO2 + NADH + H+ (R00209, EC 1.2.1.104). Catalysed by pyruvate dehydrogenase E1 component subunit alpha: pdhA (CSW63_12010); pyruvate dehydrogenase E1 component subunit beta: CSW63_12015; pyruvate dehydrogenase E1 component: CSW63_09335; dihydrolipoyl dehydrogenase: lpdA (CSW63_00580), lpdA (CSW63_12030), CSW63_20835; pyruvate dehydrogenase E2 component (dihydrolipoyllysine-residue acetyltransferase): CSW63_12020.
Succinate semialdehyde <=> Succinate. Succinate semialdehyde + NAD+ + H2O <=> Succinate + NADH + H+ (R00713, EC 1.2.1.16). Catalysed by succinate-semialdehyde dehydrogenase / glutarate-semialdehyde dehydrogenase: CSW63_05815, CSW63_13380.

Name of this pathway: Microbial metabolism in diverse environments - Caulobacter sp. FWC26
KEGG pathway cauf01120
Class: Pathway map
